# Uracil Degradation III (SMP0469062)

Organism: Acinetobacter pittii ANC 4052
Category: Metabolite Pathway / Metabolic
Propagated by homology from SMP0002040

## Description
Uracil is a pyrimidine nucleobase found in RNA, and can be used as a source of nitrogen for E. coli. There are at least three pathways through which uracil is degraded. This one begins with uracil, which originates from purine degradation. The putative monooxygenase enzyme rutA catalyzes the breakdown of uracil into peroxyaminoacrylate, using FMNH2 as a cofactor. Peroxyaminoacrylate is then broken down into both carbamic acid and 3-aminoacrylate following the addition of a water molecule by the putative isochorismatase family protein rutB. Carbamic acid can then spontaneously, with the addition of a hydrogen ion, split into an ammonium ion and a molecule of carbon dioxide. 3-aminoacrylate, on the other hand, is catalyzed by the UPF0076 protein rutC to form 2-aminoacrylic acid. This compound enters into a reaction catalyzed by protein rutD, which adds a water molecule and hydrogen ion and forms malonic semialdehyde with ammonium being a byproduct. Finally, the putative NADH dehydrogenase/NAD(P)H nitroreductase rutE complex converts malonic semialdehyde into hydroxypropionic acid, which is then used to form other necessary chemicals. The ammonium ions produced will be the important source of nitrogen for the bacteria.